Phenylalanine metabolism in Shouchella clausii
Subsystem of 79880.20 (emmamglass/ProbioticsAndWomensHealth), a genome-scale metabolic model of Shouchella clausii. It holds 20 reactions and 36 genes.
The model file names no subsystems; reactions are grouped by the subsystem or pathway that their identifiers have in BiGG, VMH, KEGG or MetaCyc, so a group may be only a fragment of its pathway.
Identifiers like aak:AA2016_6286 are KEGG genes, often of other species, which seem to stand in for this genome's matching genes.

1. N-Benzoylglycine amidohydrolase, EC 3.5.1.32
   Hippurate + H2O <=> Glycine + Benzoate  (cytosol)
   Genes: aak:AA2016_6286 or atf:Ach5_26160 or lri:NCTC12151_03706 or ngg:RG540_CH38170 or rhf:EUB48_13710 or pspu:NA29_08465 or ops:A8A54_13500 or eak:EKH55_0168 or lim:L103DPR2_01021 or hhm:BN341_11590

2. 2-phenylacetamide amidohydrolase, EC 3.5.1.4
   2-Phenylacetamide + H2O + H+ <=> PACT + NH3  (cytosol)
   Genes: lagg:B0E33_10030 or bcl:ABC2593 or vei:Veis_0353 or bcl:ABC3731

3. Phenylacetate-Coa Ligase, EC 6.2.1.30
   ATP + CoA + PACT => Phenylacetyl-CoA + PPi + AMP + 2 H+  (cytosol)
   Genes: dov:DSCO28_35770 or dba:Dbac_1405 or dwd:DSCW_47150 or dalk:DSCA_28400

4. phenylacetyl-CoA:quinone oxidoreductase, EC 1.17.5.1
   2 Chinone + H2O + Phenylacetyl-CoA <=> Phenylglyoxylyl-CoA + 2 Quinol  (cytosol)
   Genes: eba:ebA5392

5. phenylglyoxylyl-CoA hydrolase, EC 3.1.2.25
   H2O + Phenylglyoxylyl-CoA => Benzoylformate + CoA + H+  (cytosol)
   Genes: eba:ebA5392

6. R09840, EC 3.1.2.-
   H2O + Phenylacetyl-CoA => 2-phenylacetate + CoA + H+  (cytosol)
   Genes: lfb:C1X05_13040

7. 2-hydroxy-6-ketononotrienedioate hydrolase, EC 3.7.1.-, 3.7.1.14
   2-Hydroxy-6-ketononatrienedioate + H2O => Oxopent-4-enoate + H+ + Fumarate  (cytosol)
   Genes: nox:C5F49_03580 or gfe:Gferi_14045 or bmyo:BG05_2581

8. 2-Hydroxy-6-Oxonona-2,4-Diene-1,9-Dioate Succinylhydrolase, EC 3.7.1.-, 3.7.1.14
   2-Hydroxy-6-oxonona-2,4-diene-1,9-dioate + H2O => Succinate + H+ + Oxopent-4-enoate  (cytosol)
   Genes: nox:C5F49_03580 or gfe:Gferi_14045 or bmyo:BG05_2581

9. Caffeoyl-CoA O-methyltransferase, EC 2.1.1.104
   Caffeoyl-CoA + S-Adenosyl-L-methionine <=> Feruloyl-CoA + S-Adenosyl-homocysteine + H+  (cytosol)
   Genes: rrs:RoseRS_2965 or bce:BC4378

10. 3-(3-Hydroxyphenyl)Propanoate,Nadh:Oxygen Oxidoreductase (2-Hydroxylating), EC 1.14.13.127
   Dihydro-3-coumaric acid + NADH + O2 + H+ => 2,3-Dihydroxyphenylpropanoate + H2O + NAD  (cytosol)
   Genes: fal:FRAAL2565

11. (2E)-3-(3-Hydroxyphenyl)Prop-2-Enoate,Nadh:Oxygen Oxidoreductase (2-Hydroxylating), EC 1.14.13.127
   3-Coumaric acid + NADH + O2 + H+ => 2,3-dihydroxicinnamic acid + H2O + NAD  (cytosol)
   Genes: fal:FRAAL2565

12. 3-oxo-5,6-dehydrosuberyl-CoA thiolase, EC 2.3.1.16
   (5Z)-7-carboxy-3-oxohept-5-enoyl-CoA + CoA <=> 5-Carboxy-2-pentenoyl-CoA + Acetyl-CoA  (cytosol)
   Genes: bcl:ABC3911

13. Succinyl-CoA:acetyl-CoA C-acyltransferase, EC 2.3.1.-, 2.3.1.16, 2.3.1.174
   Acetyl-CoA + Succinyl-CoA <=> 3-Oxoadipyl-CoA + CoA  (cytosol)
   Genes: bcl:ABC2989

14. 3-Hydroxyadipyl-Coa Dehydrogenase, EC 1.1.1.157, 1.1.1.35
   NAD + (3S)-3-Hydroxyadipyl-CoA <=> 3-Oxoadipyl-CoA + NADH + H+  (cytosol)
   Genes: bcl:ABC3890

15. 2,3-Dehydroadipyl-Coa Hydratase, EC 4.2.1.17
   (3S)-3-Hydroxyadipyl-CoA <=> H2O + 5-Carboxy-2-pentenoyl-CoA  (cytosol)
   Genes: dex:HWD60_13890 or bae:BATR1942_02830

16. 2-(1,2-Epoxy-1,2-Dihydrophenyl)Acetyl-Coa Isomerase, EC 5.3.3.18
   2-Oxepin-2(3H)-ylideneacetyl-CoA => 2-(1,2-Epoxy-1,2-dihydrophenyl)acetyl-CoA  (cytosol)
   Genes: bcl:ABC3911

17. trans-Cinnamate,NADH:oxygen oxidoreductase (2,3-hydroxylating), EC 1.14.12.19
   (E)-Cinnamate + NADH + O2 + H+ => cis-3-(3-Carboxyethenyl)-3,5-cyclohexadiene-1,2-diol + NAD  (cytosol)
   Genes: amyy:YIM_10650 or ncy:NOCYR_1335

18. 3-phenylpropanoate,NADH:oxygen oxidoreductase (2,3-hydroxylating), EC 1.14.12.19
   Phenylpropanoate + NADH + O2 + H+ => cis-3-(3-carboxyethyl)-3,5-cyclohexadiene-1,2-diol + NAD  (cytosol)
   Genes: amyy:YIM_10650 or ncy:NOCYR_1335

19. Phenylalanine Transaminase, EC 2.6.1.1, 2.6.1.5, 2.6.1.57
   L-Glutamate + Phenylpyruvate <=> 2-Oxoglutarate + L-Phenylalanine  (cytosol)
   Genes: mdv:C5Q96_00430 or bcl:ABC1901

20. D-Phenylalanine:2-oxoglutarate aminotransferase, EC 2.6.1.21
   D-Phenylalanine + 2-Oxoglutarate <=> Phenylpyruvate + D-Glutamate  (cytosol)
   Genes: bcl:ABC2489

Genes: aak:AA2016_6286, atf:Ach5_26160, lri:NCTC12151_03706, ngg:RG540_CH38170, rhf:EUB48_13710, pspu:NA29_08465, ops:A8A54_13500, eak:EKH55_0168, lim:L103DPR2_01021, hhm:BN341_11590, lagg:B0E33_10030, bcl:ABC2593, vei:Veis_0353, bcl:ABC3731, dov:DSCO28_35770, dba:Dbac_1405, dwd:DSCW_47150, dalk:DSCA_28400, eba:ebA5392, nox:C5F49_03580, gfe:Gferi_14045, bmyo:BG05_2581, rrs:RoseRS_2965, bce:BC4378, fal:FRAAL2565, lfb:C1X05_13040, bcl:ABC3911, mdv:C5Q96_00430, bcl:ABC1901, amyy:YIM_10650, ncy:NOCYR_1335, bcl:ABC2489, dex:HWD60_13890, bae:BATR1942_02830, bcl:ABC3890, bcl:ABC2989